One subsystem of AGORA2 Helicobacter pylori NQ1671, a genome-scale metabolic model of Helicobacter pylori NQ1671, version 2.01: 18 reactions and 2 genes.
Reactions are grouped by the subsystem they have in other AGORA2 strains.

reaction | equation | compartment | EC | gene rule | PMID
Hydrolysis of L-alanyl-L-aspartate | L-alanyl-L-aspartate + H2O <-> L-alanine + L-aspartate | cytoplasm | 3.4.11.23 | HPNQ1671_RS05395 or HPNQ1671_RS03755 | -
Hydrolysis of L-alanyl-L-glutamine | L-alanyl-L-glutamine + H2O <-> L-alanine + L-glutamine | cytoplasm | 3.4.11.23 | HPNQ1671_RS05395 or HPNQ1671_RS03755 | -
Hydrolysis of L-alanyl-L-glutamate | L-alanyl-L-glutamate + H2O <-> L-alanine + L-glutamate | cytoplasm | 3.4.11.23 | HPNQ1671_RS05395 or HPNQ1671_RS03755 | -
Hydrolysis of L-alanylglycine | L-alanylglycine + H2O <-> L-alanine + Glycine | cytoplasm | 3.4.11.23 | HPNQ1671_RS05395 or HPNQ1671_RS03755 | -
Hydrolysis of L-alanyl-L-histidine | L-alanyl-L-histidine + H2O <-> L-alanine + L-histidine | cytoplasm | 3.4.11.23 | HPNQ1671_RS05395 or HPNQ1671_RS03755 | -
Hydrolysis of L-alanyl-L-leucine | L-alanyl-L-leucine + H2O <-> L-alanine + L-leucine | cytoplasm | 3.4.11.23 | HPNQ1671_RS05395 or HPNQ1671_RS03755 | -
Hydrolysis of L-alanyl-L-threonine | L-alanyl-L-threonine + H2O <-> L-alanine + L-threonine | cytoplasm | 3.4.11.23 | HPNQ1671_RS05395 or HPNQ1671_RS03755 | -
Hydrolysis of L-methionyl-L-alanine | H2O + L-methionyl-L-alanine <-> L-alanine + L-methionine | cytoplasm | 3.4.11.23 | HPNQ1671_RS05395 or HPNQ1671_RS03755 | -
Hydrolysis of Glycyl-L-methionine | Glycyl-L-methionine + H2O <-> Glycine + L-methionine | cytoplasm | 3.4.11.23 | HPNQ1671_RS05395 or HPNQ1671_RS03755 | -
Hydrolysis of Glycyl-L-asparagine | Glycyl-L-asparagine + H2O <-> L-asparagine + Glycine | cytoplasm | 3.4.11.23 | HPNQ1671_RS05395 or HPNQ1671_RS03755 | -
Hydrolysis of Glycyl-L-aspartate | Glycyl-L-aspartate + H2O <-> L-aspartate + Glycine | cytoplasm | 3.4.11.23 | HPNQ1671_RS05395 or HPNQ1671_RS03755 | -
Hydrolysis of Glycyl-L-glutamine | Glycyl-L-glutamine + H2O <-> L-glutamine + Glycine | cytoplasm | 3.4.11.23 | HPNQ1671_RS05395 or HPNQ1671_RS03755 | -
Hydrolysis of Glycyl-L-glutamate | Glycyl-L-glutamate + H2O <-> L-glutamate + Glycine | cytoplasm | 3.4.11.23 | HPNQ1671_RS05395 or HPNQ1671_RS03755 | -
Hydrolysis of Glycylleucine | Glycylleucine + H2O <-> Glycine + L-leucine | cytoplasm | 3.4.11.2 | HPNQ1671_RS05395 or HPNQ1671_RS03755 | -
Hydrolysis of Glycylphenylalanine | Glycylphenylalanine + H2O <-> Glycine + L-phenylalanine | cytoplasm | 3.4.11.2 | HPNQ1671_RS05395 or HPNQ1671_RS03755 | -
Hydrolysis of Prolylglycine | Glycylproline + H2O <-> Glycine + L-proline | cytoplasm | 3.4.13.18 | HPNQ1671_RS05395 or HPNQ1671_RS03755 | -
Hydrolysis of Glycyl-L-tyrosine | Glycyl-L-tyrosine + H2O <-> Glycine + L-tyrosine | cytoplasm | 3.4.11.23 | HPNQ1671_RS05395 or HPNQ1671_RS03755 | -
Gly-Cys aminopeptidase | Gly-Cys + H2O -> L-cysteine + Glycine | cytoplasm | - | HPNQ1671_RS05395 or HPNQ1671_RS03755 | -

Subsystem: Peptide metabolism